KBase model GCF_000021865.1: Pentose phosphate pathway
Organism: Rhodobacter capsulatus SB 1003
14 reactions and 15 genes.
The model file names no subsystems; reactions are grouped by the subsystem or pathway that their identifiers have in BiGG, VMH, KEGG or MetaCyc, so a group may be only a fragment of its pathway.

1. ATP:D-ribose 5-phosphotransferase, EC 2.7.1.15
   ATP + D-Ribose <-> ADP + H+ + ribose-5-phosphate  (cytosol)
   Genes: RCAP_RS17305

2. D-ribose-5-phosphate aldose-ketose-isomerase, EC 5.3.1.6
   ribose-5-phosphate <-> D-Ribulose5-phosphate  (cytosol)
   Genes: rpiA [RCAP_RS11840]

3. D-Ribulose-5-phosphate 3-epimerase, EC 5.1.3.1
   D-Ribulose5-phosphate <-> D-Xylulose5-phosphate  (cytosol)
   Genes: rpe [RCAP_RS09070] and RCAP_RS14260

4. Sedoheptulose-7-phosphate:D-glyceraldehyde-3-phosphate glycolaldehyde transferase, EC 2.2.1.1
   Glyceraldehyde3-phosphate + Sedoheptulose7-phosphate <-> ribose-5-phosphate + D-Xylulose5-phosphate  (cytosol)
   Genes: (tkt [RCAP_RS10630] and tkt [RCAP_RS09090]) or RCAP_RS13145 or RCAP_RS13150

5. ATP:D-ribose-5-phosphate diphosphotransferase, EC 2.7.6.1
   ATP + ribose-5-phosphate <-> AMP + H+ + PRPP  (cytosol)
   Genes: RCAP_RS13975

6. D-Ribose 1,5-phosphomutase, EC 5.4.2.2, 5.4.2.7
   Ribose 1-phosphate <-> ribose-5-phosphate  (cytosol)
   Genes: RCAP_RS02270

7. 2-Deoxy-D-ribose 1-phosphate 1,5-phosphomutase, EC 5.4.2.7
   deoxyribose-1-phosphate <-> deoxyribose-5-phosphate  (cytosol)
   Genes: RCAP_RS02270

8. 2-deoxy-D-ribose-5-phosphate acetaldehyde-lyase (D-glyceraldehyde-3-phosphate-forming), EC 4.1.2.4
   deoxyribose-5-phosphate <-> Acetaldehyde + Glyceraldehyde3-phosphate  (cytosol)
   Genes: deoC [RCAP_RS02750]

9. 2-dehydro-3-deoxy-D-gluconate-6-phosphate D-glyceraldehyde-3-phosphate-lyase, EC 4.1.2.-, 4.1.2.14
   2-Keto-3-deoxy-6-phosphogluconate <-> Pyruvate + Glyceraldehyde3-phosphate  (cytosol)
   Genes: RCAP_RS11920

10. sedoheptulose-7-phosphate:D-glyceraldehyde-3-phosphate glyceronetransferase, EC 2.2.1.2
   Glyceraldehyde3-phosphate + Sedoheptulose7-phosphate <-> D-fructose-6-phosphate + D-Erythrose4-phosphate  (cytosol)
   Genes: fsa [RCAP_RS15860]

11. Deoxyribokinase, EC 2.7.1.15
   ADP + H+ + deoxyribose-5-phosphate <-> ATP + Thyminose  (cytosol)
   Genes: RCAP_RS17305

12. beta-D-Glucose-6-phosphate:NADP+ 1-oxoreductase, EC 1.1.1.49
   NADP + beta-D-Glucose 6-phosphate <-> NADPH + H+ + 6-phospho-D-glucono-1-5-lactone  (cytosol)
   Genes: zwf [RCAP_RS11900]

13. 6-Phospho-D-glucono-1,5-lactone lactonohydrolase, EC 3.1.1.31
   H2O + 6-phospho-D-glucono-1-5-lactone -> H+ + 6-Phospho-D-gluconate  (cytosol)
   Genes: pgl [RCAP_RS11895]

14. 6-Phospho-D-gluconate hydro-lyase(2-dehydro-3-deoxy-6-phospho-D-gluconate-forming), EC 4.2.1.12
   6-Phospho-D-gluconate -> H2O + 2-Keto-3-deoxy-6-phosphogluconate  (cytosol)
   Genes: edd [RCAP_RS11915]

Genes: RCAP_RS11920, rpiA, RCAP_RS17305, edd, rpe, RCAP_RS14260, pgl, fsa, RCAP_RS02270, deoC, RCAP_RS13975, tkt, RCAP_RS13145, RCAP_RS13150, zwf